One subsystem of modelPP_hLF (edkerk/pcSecYeastSpecies), a genome-scale metabolic model of Komagataella phaffii GS115: 68 reactions.
The model file names no subsystems; reactions are grouped by the subsystem or pathway that their identifiers have in BiGG, VMH, KEGG or MetaCyc, so a group may be only a fragment of its pathway.

- H+ [extracellular] + 2-Hydroxybutyrate [extracellular] ⇌ H+ [cytoplasm] + 2-Hydroxybutyrate [cytoplasm]. 2-hydroxybutyrate cotransport with proton, no gene assigned.
- H+ [extracellular] + 8-Amino-7-oxononanoate [extracellular] ⇌ H+ [cytoplasm] + 8-Amino-7-oxononanoate [cytoplasm]. 8-Amino-7-oxononanoate reversible transport via proton symport, no gene assigned.
- D-Arabinose [extracellular] ⇌ D-Arabinose [cytoplasm]. D-arabinose reversible transport, no gene assigned.
- H+ [extracellular] + 7,8-Diaminononanoate [extracellular] ⇌ H+ [cytoplasm] + 7,8-Diaminononanoate [cytoplasm]. 7,8-Diaminononanoate reversible transport via proton symport, no gene assigned.
- H+ [extracellular] + potassium [extracellular] ⇌ H+ [cytoplasm] + potassium [cytoplasm]. potassium transport in via proton symport, no gene assigned.
- H+ [extracellular] + Melibiose [extracellular] → H+ [cytoplasm] + Melibiose [cytoplasm]. melibiose transport in via symport, no gene assigned.
- H+ [extracellular] + Sucrose [extracellular] → H+ [cytoplasm] + Sucrose [cytoplasm]. sucrose transport in via proton symport, no gene assigned.
- 2-methylbutyl acetate [cytoplasm] → 2-methylbutyl acetate [extracellular]. 2-methylbutyl transport (extracellular), no gene assigned.
- ethylacetate [cytoplasm] → ethylacetate [extracellular]. Acetyl-CoA:alcohol O-acetyltransferase, no gene assigned.
- Isoamyl acetate [cytoplasm] → Isoamyl acetate [extracellular]. Isoamyl acetate transport, no gene assigned.
- isobutyl acetate [cytoplasm] → isobutyl acetate [extracellular]. isobutyl acetate transport, no gene assigned.
- Phenethyl acetate [cytoplasm] → Phenethyl acetate [extracellular]. Phenethyl acetate transport, no gene assigned.
- Taurine [cytoplasm] ⇌ Taurine [extracellular]. Taurine transport, no gene assigned.
- H+ [extracellular] + 5-Aminolevulinate [extracellular] → H+ [cytoplasm] + 5-Aminolevulinate [cytoplasm]. 5-Aminolevulinate transport in via proton symport, no gene assigned.
- H+ [extracellular] + Citrate [extracellular] ⇌ H+ [cytoplasm] + Citrate [cytoplasm]. citrate reversible transport via symport, no gene assigned.
- octadecadienoate [extracellular] → octadecadienoate [cytoplasm]. Octadecynoate (n-C18:2) transport in via uniport, no gene assigned.
- Adenosine 3',5'-bisphosphate [extracellular] ⇌ Adenosine 3',5'-bisphosphate [cytoplasm]. PAP reversible uniport, no gene assigned.
- Acetaldehyde [extracellular] ⇌ Acetaldehyde [cytoplasm]. acetaldehyde reversible transport, no gene assigned.
- L-Arabinose [extracellular] ⇌ L-Arabinose [cytoplasm]. L-arabinoase extracellular transport, no gene assigned.
- H+ [extracellular] + Deoxyadenosine [extracellular] → H+ [cytoplasm] + Deoxyadenosine [cytoplasm]. deoxyadenosine transport in via proton symport, no gene assigned.
- H+ [extracellular] + Deoxycytidine [extracellular] → H+ [cytoplasm] + Deoxycytidine [cytoplasm]. deoxycytidine transport in via proton symport, no gene assigned.
- H+ [extracellular] + Deoxyguanosine [extracellular] → H+ [cytoplasm] + Deoxyguanosine [cytoplasm]. deoxyguanosine transport in via proton symport, no gene assigned.
- H+ [extracellular] + Deoxyinosine [extracellular] → H+ [cytoplasm] + Deoxyinosine [cytoplasm]. deoxyinosine transport in via proton symport, no gene assigned.
- dTTP [extracellular] ⇌ dTTP [cytoplasm]. dTTP reversible uniport, no gene assigned.
- H+ [extracellular] + Deoxyuridine [extracellular] → H+ [cytoplasm] + Deoxyuridine [cytoplasm]. deoxyuridine transport in via proton symport, no gene assigned.
- Ethanolamine [extracellular] ⇌ Ethanolamine [cytoplasm]. ethanolamine transport via diffusion (extracellular), no gene assigned.
- D-Glucosamine 6-phosphate [extracellular] ⇌ D-Glucosamine 6-phosphate [cytoplasm]. D-glucosamine 6-phosphate reversible uniport, no gene assigned.
- Glycolaldehyde [extracellular] ⇌ Glycolaldehyde [cytoplasm]. Glycoaldehydye reversible transport, no gene assigned.
- H+ [extracellular] + Guanosine [extracellular] → H+ [cytoplasm] + Guanosine [cytoplasm]. guanosine transport in via proton symport, no gene assigned.
- Oxidized glutathione [extracellular] → Oxidized glutathione [cytoplasm]. oxidized glutathione irreversible uniport, no gene assigned.
- Hexadecanoate [extracellular] ⇌ Hexadecanoate [cytoplasm]. Hexadecanoate (n-C16:0) transport in via uniport, no gene assigned.
- Hexadecenoate [extracellular] ⇌ Hexadecenoate [cytoplasm]. hexadecenoate (n-C16:1) transport in via uniport, no gene assigned.
- H+ [extracellular] + Hypoxanthine [extracellular] ⇌ H+ [cytoplasm] + Hypoxanthine [cytoplasm]. hypoxanthine reversible transport via proton symport, no gene assigned.
- H+ [extracellular] + Nicotinamide D-ribonucleotide [extracellular] → H+ [cytoplasm] + Nicotinamide D-ribonucleotide [cytoplasm]. nmntp, no gene assigned.
- octadecanoate [extracellular] ⇌ octadecanoate [cytoplasm]. Octadecanoate (n-C18:0) transport in via uniport, no gene assigned.
- L-Sorbitol [extracellular] ⇌ L-Sorbitol [cytoplasm]. L-sorbitol transport via passive diffusion, no gene assigned.
- L-Sorbose [extracellular] ⇌ L-Sorbose [cytoplasm]. L-sorbose reversible transport, no gene assigned.
- H+ [extracellular] + Succinate [extracellular] ⇌ H+ [cytoplasm] + Succinate [cytoplasm]. succinate transport via proton symport, no gene assigned.
- H+ [extracellular] + Thymine [cytoplasm] ⇌ H+ [cytoplasm] + Thymine [extracellular]. thymine reversible transport via proton antiport, no gene assigned.
- Trehalose [extracellular] + H+ [extracellular] → H+ [cytoplasm] + Trehalose [cytoplasm]. trehalose transport in via proton symporter, no gene assigned.
- Xanthine [extracellular] ⇌ Xanthine [cytoplasm]. xanthine reversible transport, no gene assigned.
- H+ [extracellular] + Xanthosine [extracellular] → H+ [cytoplasm] + Xanthosine [cytoplasm]. xanthosine transport in via proton symport, no gene assigned.
- D-Xylose [extracellular] ⇌ D-Xylose [cytoplasm]. D-xylose reversible transport, no gene assigned.
- Xylitol [extracellular] ⇌ Xylitol [cytoplasm]. Xylitol transport via passive diffusion, no gene assigned.
- 2-Methylbutanal [cytoplasm] ⇌ 2-Methylbutanal [extracellular]. 2-Methylbutanal transport (extracellular), no gene assigned.
- 2-methyl-1-butanol [cytoplasm] ⇌ 2-methyl-1-butanol [extracellular]. 2-methyl-1-butanol transport (extracellular), no gene assigned.
- 2-methylpropanal [cytoplasm] ⇌ 2-methylpropanal [extracellular]. 2-methylpropanal transport (extracellular), no gene assigned.
- 2-Phenylethanol [extracellular] ⇌ 2-Phenylethanol [cytoplasm]. 2-phenylethanol reversible transport, no gene assigned.
- 3-Carboxy-3-hydroxy-4-methylpentanoate [cytoplasm] ⇌ 3-Carboxy-3-hydroxy-4-methylpentanoate [extracellular]. 2-Isopropylmalate transport, diffusion, no gene assigned.
- 3-Methylbutanal [cytoplasm] ⇌ 3-Methylbutanal [extracellular]. 3-methylbutanal transport (extracellular), no gene assigned.
- (S)-3-Methyl-2-oxopentanoate [extracellular] ⇌ (S)-3-Methyl-2-oxopentanoate [cytoplasm]. 3mop reversible trasport, no gene assigned.
- Glyoxylate [cytoplasm] ⇌ Glyoxylate [extracellular]. glyoxylate transport, no gene assigned.
- Isoamyl alcohol [cytoplasm] ⇌ Isoamyl alcohol [extracellular]. isoamyl alcohol transport (extracellular), no gene assigned.
- Isobutyl alcohol [cytoplasm] ⇌ Isobutyl alcohol [extracellular]. isobutyl alcohol transport (extracellular), no gene assigned.
- Indole-3-ethanol [cytoplasm] ⇌ Indole-3-ethanol [extracellular]. Tryptophol transport (extracellular, no gene assigned.
- NADP [cytoplasm] ⇌ NADP [extracellular]. NADP transporter, no gene assigned.
- Oxaloacetate [cytoplasm] ⇌ Oxaloacetate [extracellular]. Oxaloacetate transport (EC 5.3.2.2), no gene assigned.
- Phenylacetaldehyde [cytoplasm] ⇌ Phenylacetaldehyde [extracellular]. Phenylacetaldehyde transport (extracellular), no gene assigned.
- tetradecanoate [extracellular] ⇌ tetradecanoate [cytoplasm]. fatty acid transport, no gene assigned.
- CO2 [extracellular] ⇌ CO2 [cytoplasm]. CO2 transporter via diffusion, no gene assigned.
- Ethanol [extracellular] ⇌ Ethanol [cytoplasm]. ethanol reversible transport, no gene assigned.
- Formate [extracellular] ⇌ Formate [cytoplasm]. formate transport via diffusion, no gene assigned.
- Oxygen [extracellular] ⇌ Oxygen [cytoplasm]. o2 transport (diffusion), no gene assigned.
- octadecenoate [extracellular] ⇌ octadecenoate [cytoplasm]. Octadecenoate (n-C18:1) transport in via uniport, no gene assigned.
- D-Sorbitol [extracellular] ⇌ D-Sorbitol [cytoplasm]. D-sorbitol transport via passive diffusion, no gene assigned.
- H+ [cytoplasm] → H+ [extracellular]. H+ diffusion, no gene assigned.
- H+ [extracellular] + 2-Oxoglutarate [extracellular] ⇌ H+ [cytoplasm] + 2-Oxoglutarate [cytoplasm]. 2-oxoglutarate reversible transport via symport, no gene assigned.
- 2-Oxoglutarate [cytoplasm] + L-Malate [extracellular] ⇌ L-Malate [cytoplasm] + 2-Oxoglutarate [extracellular]. alpha-ketoglutarate/malate transporter, no gene assigned.

Subsystem: Transport, extracellular